Lysine biosynthesis in an organism or community that the file does not name
Subsystem of model_aferrooxidans_new (ruirnunes/MicrobialCommunity), a genome-scale metabolic model of an organism or community that the file does not name. It holds 15 reactions and 14 genes.

1. L-Homoserine + NADP+ <=> L-Aspartate 4-semialdehyde + NADPH + H+ (R01775__in), EC 1.1.1.3
   NADP+ + L-Homoserine <=> H+ + L-Aspartate 4-semialdehyde + NADPH  (inside)
   Genes: ACU54727

2. L-Homoserine + NAD+ <=> L-Aspartate 4-semialdehyde + NADH + H+ (R01773__in), EC 1.1.1.3
   NAD+ + L-Homoserine <=> H+ + L-Aspartate 4-semialdehyde + NADH  (inside)
   Genes: ACU54727

3. L-Aspartate 4-semialdehyde + Orthophosphate + NADP+ <=> 4-Phospho-L-aspartate + NADPH + H+ (R02291__in), EC 1.2.1.11
   NADP+ + L-Aspartate 4-semialdehyde + Orthophosphate <=> H+ + 4-Phospho-L-aspartate + NADPH  (inside)
   Genes: ACU53082

4. ATP + L-Aspartate <=> ADP + 4-Phospho-L-aspartate (R00480__in), EC 2.7.2.4
   L-Aspartate + ATP <=> ADP + 4-Phospho-L-aspartate  (inside)
   Genes: ACU53081

5. L-Aspartate 4-semialdehyde + Pyruvate <=> (2S,4S)-4-Hydroxy-2,3,4,5-tetrahydrodipicolinate + H2O (R10147__in), EC 4.3.3.7
   L-Aspartate 4-semialdehyde + Pyruvate <=> H2O + (2S,4S)-4-Hydroxy-2,3,4,5-tetrahydrodipicolinate  (inside)
   Genes: ACU53600

6. 2,3,4,5-Tetrahydrodipicolinate + NADP+ + H2O <=> (2S,4S)-4-Hydroxy-2,3,4,5-tetrahydrodipicolinate + NADPH + H+ (R04199__in), EC 1.17.1.8
   H2O + 2,3,4,5-Tetrahydrodipicolinate + NADP+ <=> H+ + NADPH + (2S,4S)-4-Hydroxy-2,3,4,5-tetrahydrodipicolinate  (inside)
   Genes: ACU53599

7. 2,3,4,5-Tetrahydrodipicolinate + NAD+ + H2O <=> (2S,4S)-4-Hydroxy-2,3,4,5-tetrahydrodipicolinate + NADH + H+ (R04198__in), EC 1.17.1.8
   H2O + 2,3,4,5-Tetrahydrodipicolinate + NAD+ <=> H+ + NADH + (2S,4S)-4-Hydroxy-2,3,4,5-tetrahydrodipicolinate  (inside)
   Genes: ACU53599

8. (2R,3R)-3-Methylglutamyl-5-semialdehyde-N6-lysine <=> L-Pyrrolysine + H2O (R10013__in)
   (2R,3R)-3-Methylglutamyl-5-semialdehyde-N6-lysine <=> H2O + L-Pyrrolysine  (inside)

9. N-Succinyl-LL-2,6-diaminoheptanedioate + H2O <=> Succinate + LL-2,6-Diaminoheptanedioate (R02734__in), EC 3.5.1.18
   H2O + N-Succinyl-LL-2,6-diaminoheptanedioate <=> LL-2,6-Diaminoheptanedioate + Succinate  (inside)
   Genes: ACU53615

10. LL-2,6-Diaminoheptanedioate <=> meso-2,6-Diaminoheptanedioate (R02735__in), EC 5.1.1.7
   LL-2,6-Diaminoheptanedioate <=> meso-2,6-Diaminoheptanedioate  (inside)
   Genes: ACU53611

11. meso-2,6-Diaminoheptanedioate <=> L-Lysine + CO2 (R00451__in), EC 4.1.1.20
   meso-2,6-Diaminoheptanedioate <=> L-Lysine + CO2  (inside)
   Genes: ACU54728

12. ATP + UDP-N-acetylmuramoyl-L-alanyl-D-glutamate + meso-2,6-Diaminoheptanedioate <=> ADP + Orthophosphate + UDP-N-acetylmuramoyl-L-alanyl-gamma-D-glutamyl-meso-2,6-diaminopimelate (R02788__in), EC 6.3.2.13
   meso-2,6-Diaminoheptanedioate + ATP + UDP-N-acetylmuramoyl-L-alanyl-D-glutamate <=> ADP + UDP-N-acetylmuramoyl-L-alanyl-gamma-D-glutamyl-meso-2,6-diaminopimelate + Orthophosphate  (inside)
   Genes: ACU54730 or ACU54180

13. N6-Acetyl-LL-2,6-diaminoheptanedioate + H2O <=> Acetate + LL-2,6-Diaminoheptanedioate (R02733__in), EC 3.5.1.47
   H2O + N6-Acetyl-LL-2,6-diaminoheptanedioate <=> LL-2,6-Diaminoheptanedioate + Acetate  (inside)
   Genes: ACU54895

14. LL-2,6-Diaminoheptanedioate + 2-Oxoglutarate <=> 2,3,4,5-Tetrahydrodipicolinate + L-Glutamate + H2O (R07613__in), EC 2.6.1.83
   LL-2,6-Diaminoheptanedioate + 2-Oxoglutarate <=> H2O + L-Glutamate + 2,3,4,5-Tetrahydrodipicolinate  (inside)
   Genes: ACU53878 or ACU54454

15. Succinyl-CoA + 2,3,4,5-Tetrahydrodipicolinate + H2O <=> CoA + N-Succinyl-2-L-amino-6-oxoheptanedioate (R04365__in), EC 2.3.1.117
   H2O + 2,3,4,5-Tetrahydrodipicolinate + Succinyl-CoA <=> N-Succinyl-2-L-amino-6-oxoheptanedioate + CoA  (inside)
   Genes: ACU53614